bin15_IDBA_re-assembly_contigs.fa_assembly.RAST.mdl (vicru93/Community-scale-metabolic-modelling-in-AD): Butanoate metabolism
Organism: an organism or community that the file does not name
4 reactions and 14 genes.
The model file names no subsystems; reactions are grouped by the subsystem or pathway that their identifiers have in BiGG, VMH, KEGG or MetaCyc, so a group may be only a fragment of its pathway.

1. Butanoyl-CoA:acetate CoA-transferase (rxn00875_c0), EC 2.8.3.8
   Acetate + Butyryl-CoA -> Acetyl-CoA + Butyrate  (cytosol)
   Genes: bin15_IDBA_re-assembly_contigs.fa_assembly.RAST.CDS.820 and bin15_IDBA_re-assembly_contigs.fa_assembly.RAST.CDS.820_mRNA
   Rhea 30074; KEGG R01179; MetaNetX MNXR106854

2. 4-Hydroxybutanoate:NAD+ oxidoreductase (rxn01201_c0), EC 1.2.1.16, 1.1.1.61
   NAD + 4-Hydroxybutanoate <-> NADH + H+ + 4-Oxobutanoate  (cytosol)
   Genes: bin15_IDBA_re-assembly_contigs.fa_assembly.RAST.CDS.1179 and bin15_IDBA_re-assembly_contigs.fa_assembly.RAST.CDS.1179_mRNA
   Rhea 23951, 23950; KEGG R01644; MetaNetX MNXR100140

3. Acetoacetate:CoA ligase (AMP-forming) (rxn00988_c0), EC 6.2.1.16
   ATP + CoA + Acetoacetate -> PPi + AMP + H+ + Acetoacetyl-CoA  (cytosol)
   Genes: bin15_IDBA_re-assembly_contigs.fa_assembly.RAST.CDS.1129_mRNA and bin15_IDBA_re-assembly_contigs.fa_assembly.RAST.CDS.1343 and bin15_IDBA_re-assembly_contigs.fa_assembly.RAST.CDS.949 and bin15_IDBA_re-assembly_contigs.fa_assembly.RAST.CDS.1129 and bin15_IDBA_re-assembly_contigs.fa_assembly.RAST.CDS.810_mRNA and bin15_IDBA_re-assembly_contigs.fa_assembly.RAST.CDS.1343_mRNA and bin15_IDBA_re-assembly_contigs.fa_assembly.RAST.CDS.949_mRNA and bin15_IDBA_re-assembly_contigs.fa_assembly.RAST.CDS.810
   Rhea 16120; KEGG R01357; MetaNetX MNXR95136

4. Vinylacetyl-CoA delta3-delta2-isomerase (rxn02171_c0), EC 5.3.3.3
   3-Butenoyl-CoA <-> Crotonyl-CoA  (cytosol)
   Genes: bin15_IDBA_re-assembly_contigs.fa_assembly.RAST.CDS.942 and bin15_IDBA_re-assembly_contigs.fa_assembly.RAST.CDS.528
   Rhea 10575; KEGG R03031; MetaNetX MNXR105181